Pathway: Fatty acid biosynthesis - Peptoniphilus sp. GNH
KEGG pathway amei00061
Organism: Peptoniphilus sp. GNH (Prokaryotes > Bacteria > other Bacillota > Peptoniphilus)
The steps and any description are KEGG's general ones. This genome's genes are matched to them by orthology.
Class: Metabolism > Lipid metabolism

Reactions:
- Acetoacetyl-[acp] <=> (3R)-3-Hydroxybutanoyl-[acyl-carrier protein]. (3R)-3-Hydroxybutanoyl-[acyl-carrier protein] + NADP+ <=> Acetoacetyl-[acp] + NADPH + H+ (R04533, EC 1.1.1.100). Catalysed by 3-oxoacyl-[acyl-carrier protein] reductase: fabG (LV469_06960).
- 3-Oxohexanoyl-[acp] <=> (3R)-3-Hydroxyhexanoyl-[acyl-carrier protein]. (3R)-3-Hydroxyhexanoyl-[acyl-carrier protein] + NADP+ <=> 3-Oxohexanoyl-[acp] + NADPH + H+ (R04953, EC 1.1.1.100). Catalysed by 3-oxoacyl-[acyl-carrier protein] reductase: fabG.
- 3-Oxooctanoyl-[acp] <=> (3R)-3-Hydroxyoctanoyl-[acyl-carrier protein]. (3R)-3-Hydroxyoctanoyl-[acyl-carrier protein] + NADP+ <=> 3-Oxooctanoyl-[acp] + NADPH + H+ (R04536, EC 1.1.1.100). Catalysed by 3-oxoacyl-[acyl-carrier protein] reductase: fabG.
- 3-Oxodecanoyl-[acp] <=> (3R)-3-Hydroxydecanoyl-[acyl-carrier protein]. (3R)-3-Hydroxydecanoyl-[acyl-carrier protein] + NADP+ <=> 3-Oxodecanoyl-[acp] + NADPH (R04534, EC 1.1.1.100). Catalysed by 3-oxoacyl-[acyl-carrier protein] reductase: fabG.
- 3-Oxododecanoyl-[acp] <=> (3R)-3-Hydroxydodecanoyl-[acyl-carrier protein]. (3R)-3-Hydroxydodecanoyl-[acyl-carrier protein] + NADP+ <=> 3-Oxododecanoyl-[acp] + NADPH + H+ (R04964, EC 1.1.1.100). Catalysed by 3-oxoacyl-[acyl-carrier protein] reductase: fabG.
- 3-Oxotetradecanoyl-[acp] <=> (3R)-3-Hydroxytetradecanoyl-[acyl-carrier protein]. (3R)-3-Hydroxytetradecanoyl-[acyl-carrier protein] + NADP+ <=> 3-Oxotetradecanoyl-[acp] + NADPH + H+ (R04566, EC 1.1.1.100). Catalysed by 3-oxoacyl-[acyl-carrier protein] reductase: fabG.
- 3-Oxohexadecanoyl-[acp] <=> (3R)-3-Hydroxypalmitoyl-[acyl-carrier protein]. (3R)-3-Hydroxypalmitoyl-[acyl-carrier protein] + NADP+ <=> 3-Oxohexadecanoyl-[acp] + NADPH + H+ (R04543, EC 1.1.1.100). Catalysed by 3-oxoacyl-[acyl-carrier protein] reductase: fabG.
- 3-Oxoacyl-[acyl-carrier protein] <=> (3R)-3-Hydroxyacyl-[acyl-carrier protein]. (3R)-3-Hydroxyacyl-[acyl-carrier protein] + NADP+ <=> 3-Oxoacyl-[acyl-carrier protein] + NADPH + H+ (R02767, EC 1.1.1.100). Catalysed by 3-oxoacyl-[acyl-carrier protein] reductase: fabG.
- 3-Oxostearoyl-[acp] <=> (3R)-3-Hydroxyoctadecanoyl-[acyl-carrier protein]. 3-Oxostearoyl-[acp] + NADPH + H+ <=> (3R)-3-Hydroxyoctadecanoyl-[acyl-carrier protein] + NADP+ (R07763, EC 1.1.1.100). Catalysed by 3-oxoacyl-[acyl-carrier protein] reductase: fabG.

Other genes on the map:
- acpP (LV469_02590): acyl carrier protein [K02078]
